GCA_014931415.1 (dienerlab/2026_strain_course): anteiso-branched-chain fatty acid biosynthesis
Organism: an organism or community that the file does not name
89 reactions and 14 genes.

1. L-Leucine:2-oxoglutarate aminotransferase, EC 2.6.1.42
   2-Oxoglutarate + L-Leucine <=> L-Glutamate + 4MOP  (cytosol)
   Genes: CP063121_1_1426 or CP063121_1_1680

2. L-Valine:2-oxoglutarate aminotransferase, EC 2.6.1.42
   2-Oxoglutarate + L-Valine <=> L-Glutamate + 3-Methyl-2-oxobutanoate  (cytosol)
   Genes: CP063121_1_1426 or CP063121_1_1680

3. L-Isoleucine:2-oxoglutarate aminotransferase, EC 2.6.1.42
   2-Oxoglutarate + L-Isoleucine <=> L-Glutamate + 3MOP  (cytosol)
   Genes: CP063121_1_1426 or CP063121_1_1680

4. (S)-3-methyl-2-oxopentanoate:NAD+ 2-oxidoreductase (CoA-methylbutanoylating), EC 1.2.1.25
   NAD + CoA + 3MOP => CO2 + NADH + 2-Methylbutyryl-CoA  (cytosol)
   Genes: CP063121_1_1546

5. 3-methyl-2-oxobutanoate:NAD+ oxidoreductase (CoA-mehtylpropanoylating), EC 1.2.1.25
   NAD + CoA + 3-Methyl-2-oxobutanoate => CO2 + NADH + Isobutyryl-CoA  (cytosol)
   Genes: CP063121_1_1546

6. 4-methyl-2-oxopentanoate:NAD+ oxidoreductase (CoA-mehtylpropanoylating), EC 1.2.1.25
   NAD + CoA + 4MOP => CO2 + NADH + Isovaleryl-CoA  (cytosol)
   Genes: CP063121_1_1546

7. Dodecanoyl-[acyl-carrier protein]:malonyl-CoA C-acyltransferase(decarboxylating, oxoacyl- and enoyl-reducing), EC 2.3.1.85, 2.3.1.86
   H+ + NADH + (2E)-Dodecenoyl-[acp] => NAD + Dodecanoyl-ACP  (cytosol)
   Genes: CP063121_1_1369 or CP063121_1_1693 or CP063121_1_1817

8. dodecanoyl-[acyl-carrier-protein]:malonyl-[acyl-carrier-protein] C-acyltransferase (decarboxylating), EC 2.3.1.85, 2.3.1.86
   H+ + Dodecanoyl-ACP + Malonyl-acyl-carrierprotein- => CO2 + 3-oxotetradecanoyl-acp + ACP  (cytosol)
   Genes: CP063121_1_1369 or CP063121_1_1614 or CP063121_1_1817 or CP063121_1_208 or CP063121_1_213

9. (3R)-3-Hydroxytetradecanoyl-[acyl-carrier-protein]:NADP+ oxidoreductase, EC 2.3.1.85, 2.3.1.86
   NADP + HMA <=> H+ + NADPH + 3-oxotetradecanoyl-acp  (cytosol)
   Genes: CP063121_1_1369 or CP063121_1_1817 or CP063121_1_207 or CP063121_1_211

10. Dodecanoyl-[acyl-carrier-protein] hydrolase, EC 3.1.2.21
   H2O + Dodecanoyl-ACP => H+ + ACP + ddca  (cytosol)
   Genes: CP063121_1_927

11. (3R)-3-Hydroxybutanoyl-[acyl-carrier-protein] hydro-lyase, EC 4.2.1.59
   (R)-3-Hydroxybutanoyl-[acyl-carrier protein] => H2O + But-2-enoyl-[acyl-carrier protein]  (cytosol)
   Genes: CP063121_1_1469 or CP063121_1_909

12. Butyryl-[acyl-carrier protein]:malonyl-CoA C-acyltransferase(decarboxylating, oxoacyl- and enoyl-reducing), EC 2.3.1.85, 2.3.1.86
   H+ + NADH + But-2-enoyl-[acyl-carrier protein] => NAD + Butyryl-ACP  (cytosol)
   Genes: CP063121_1_1369 or CP063121_1_1693 or CP063121_1_1817

13. butyryl-[acyl-carrier protein]:malonyl-[acyl-carrier-protein] C-acyltransferase (decarboxylating), EC 2.3.1.85, 2.3.1.86
   H+ + Butyryl-ACP + Malonyl-acyl-carrierprotein- => CO2 + 3-Oxohexanoyl-[acp] + ACP  (cytosol)
   Genes: CP063121_1_1369 or CP063121_1_1614 or CP063121_1_1817 or CP063121_1_208 or CP063121_1_213

14. (3R)-3-Hydroxyhexanoyl-[acyl-carrier-protein]:NADP+ oxidoreductase, EC 2.3.1.85, 2.3.1.86
   NADP + D-3-Hydroxyhexanoyl-[acp] <=> H+ + NADPH + 3-Oxohexanoyl-[acp]  (cytosol)
   Genes: CP063121_1_1369 or CP063121_1_1817 or CP063121_1_207 or CP063121_1_211

15. Butyryl-[acyl-carrier protein]:malonyl-CoA C-acyltransferase(decarboxylating, oxoacyl- and enoyl-reducing and thioester-hydrolysing), EC 1.3.1.10, 1.3.1.104, 1.3.1.39
   H+ + NADPH + But-2-enoyl-[acyl-carrier protein] => NADP + Butyryl-ACP  (cytosol)
   Genes: CP063121_1_1693

16. 3-hydroxyacyl-[acyl-carrier-protein] dehydratase (n-C4:0), EC 4.2.1.59
   (R)-3-Hydroxyacyl-[acyl-carrier protein] <=> H2O + But-2-enoyl-[acyl-carrier protein]  (cytosol)
   Genes: CP063121_1_1469 or CP063121_1_909

17. (3R)-3-Hydroxybutanoyl-[acyl-carrier-protein] hydro-lyase, EC 2.3.1.85, 2.3.1.86
   D-3-Hydroxyhexanoyl-[acp] <=> H2O + (2E)-Hexenoyl-[acp]  (cytosol)
   Genes: CP063121_1_1369 or CP063121_1_1469 or CP063121_1_1817 or CP063121_1_909

18. Hexanoyl-[acyl-carrier protein]:malonyl-CoA C-acyltransferase(decarboxylating, oxoacyl- and enoyl-reducing), EC 2.3.1.85, 2.3.1.86
   H+ + NADH + (2E)-Hexenoyl-[acp] => NAD + Hexanoyl-ACP  (cytosol)
   Genes: CP063121_1_1369 or CP063121_1_1693 or CP063121_1_1817

19. hexanoyl-[acyl-carrier protein]:malonyl-[acyl-carrier-protein] C-acyltransferase (decarboxylating), EC 2.3.1.85, 2.3.1.86
   H+ + Hexanoyl-ACP + Malonyl-acyl-carrierprotein- => CO2 + 3-oxooctanoyl-acp + ACP  (cytosol)
   Genes: CP063121_1_1369 or CP063121_1_1614 or CP063121_1_1817 or CP063121_1_208 or CP063121_1_213

20. (3R)-3-Hydroxyoctanoyl-[acyl-carrier-protein]:NADP+ oxidoreductase, EC 2.3.1.85, 2.3.1.86
   NADP + (R)-3-Hydroxyoctanoyl-[acyl-carrier protein] <=> H+ + NADPH + 3-oxooctanoyl-acp  (cytosol)
   Genes: CP063121_1_1369 or CP063121_1_1817 or CP063121_1_207 or CP063121_1_211

21. Hexanoyl-[acyl-carrier protein]:oxoacyl- and enoyl-reducing and thioester-hydrolysing), EC 2.3.1.85, 2.3.1.86
   H+ + NADPH + (2E)-Hexenoyl-[acp] => NADP + Hexanoyl-ACP  (cytosol)
   Genes: CP063121_1_1369 or CP063121_1_1693 or CP063121_1_1817

22. (3R)-3-Hydroxypalmitoyl-[acyl-carrier-protein] hydro-lyase, EC 2.3.1.85, 2.3.1.86
   R-3-hydroxypalmitoyl-acyl-carrierprotein- <=> H2O + (2E)-Hexadecenoyl-[acp]  (cytosol)
   Genes: CP063121_1_1369 or CP063121_1_1469 or CP063121_1_1817 or CP063121_1_909

23. Hexadecanoyl-[acyl-carrier protein]:malonyl-CoA C-acyltransferase(decarboxylating, oxoacyl- and enoyl-reducing), EC 2.3.1.85, 2.3.1.86
   H+ + NADH + (2E)-Hexadecenoyl-[acp] => NAD + hexadecanoyl-acp  (cytosol)
   Genes: CP063121_1_1369 or CP063121_1_1693 or CP063121_1_1817

24. Hexadecanoyl-[acyl-carrier protein:malonyl-CoA C-acyltransferase(decarboxylating, oxoacyl- and enoyl-reducing and thioester-hydrolysing), EC 2.3.1.85, 2.3.1.86
   H+ + NADPH + (2E)-Hexadecenoyl-[acp] => NADP + hexadecanoyl-acp  (cytosol)
   Genes: CP063121_1_1369 or CP063121_1_1693 or CP063121_1_1817

25. trans hexadecenoyl-[acp] reductase, EC 1.3.1.9
   H+ + NADH + (2E)-Hexadecenoyl-[acp] => NAD + Palmitoyl-ACP  (cytosol)
   Genes: CP063121_1_1693

26. trans hexadecenoyl-[acp] reductase (NADPH, B-specific), EC 1.3.1.10, 1.3.1.104, 1.3.1.39
   H+ + NADPH + (2E)-Hexadecenoyl-[acp] <=> NADP + Palmitoyl-ACP  (cytosol)
   Genes: CP063121_1_1693

27. (3R)-3-Hydroxybutanoyl-[acyl-carrier-protein] hydro-lyase, EC 2.3.1.85, 2.3.1.86
   (R)-3-Hydroxyoctanoyl-[acyl-carrier protein] => H2O + (2E)-Octenoyl-[acp]  (cytosol)
   Genes: CP063121_1_1369 or CP063121_1_1469 or CP063121_1_1817 or CP063121_1_909

28. Octanoyl-[acyl-carrier protein]:malonyl-CoA C-acyltransferase(decarboxylating, oxoacyl- and enoyl-reducing), EC 2.3.1.85, 2.3.1.86
   H+ + NADH + (2E)-Octenoyl-[acp] => NAD + Octanoyl-ACP  (cytosol)
   Genes: CP063121_1_1369 or CP063121_1_1693 or CP063121_1_1817

29. Octanoyl-[acyl-carrier protein]:malonyl-[acyl-carrier-protein] C-acyltransferase (decarboxylating), EC 2.3.1.85, 2.3.1.86
   H+ + Octanoyl-ACP + Malonyl-acyl-carrierprotein- => CO2 + 3-oxodecanoyl-acp + ACP  (cytosol)
   Genes: CP063121_1_1369 or CP063121_1_1614 or CP063121_1_1817 or CP063121_1_208 or CP063121_1_213

30. (3R)-3-Hydroxydecanoyl-[acyl-carrier-protein]:NADP+ oxidoreductase, EC 2.3.1.85, 2.3.1.86
   H+ + NADPH + 3-oxodecanoyl-acp => NADP + (R)-3-Hydroxydecanoyl-[acyl-carrier protein]  (cytosol)
   Genes: CP063121_1_1369 or CP063121_1_1817 or CP063121_1_207 or CP063121_1_211

31. (3R)-3-Hydroxybutanoyl-[acyl-carrier-protein] hydro-lyase, EC 2.3.1.85, 2.3.1.86
   (R)-3-Hydroxydecanoyl-[acyl-carrier protein] <=> H2O + (2E)-Decenoyl-[acp]  (cytosol)
   Genes: CP063121_1_1369 or CP063121_1_1469 or CP063121_1_1817 or CP063121_1_909

32. Decanoyl-[acyl-carrier protein]:malonyl-CoA C-acyltransferase(decarboxylating, oxoacyl- and enoyl-reducing), EC 2.3.1.85, 2.3.1.86
   H+ + NADH + (2E)-Decenoyl-[acp] => NAD + Decanoyl-ACP  (cytosol)
   Genes: CP063121_1_1369 or CP063121_1_1693 or CP063121_1_1817

33. Decanoyl-[acyl-carrier protein]:malonyl-[acyl-carrier-protein] C-acyltransferase (decarboxylating), EC 2.3.1.85, 2.3.1.86
   H+ + Decanoyl-ACP + Malonyl-acyl-carrierprotein- => CO2 + 3-oxododecanoyl-acp + ACP  (cytosol)
   Genes: CP063121_1_1369 or CP063121_1_1614 or CP063121_1_1817 or CP063121_1_208 or CP063121_1_213

34. (3R)-3-Hydroxydodecanoyl-[acyl-carrier-protein]:NADP+ oxidoreductase, EC 2.3.1.85, 2.3.1.86
   NADP + D-3-Hydroxydodecanoyl-[acp] <=> H+ + NADPH + 3-oxododecanoyl-acp  (cytosol)
   Genes: CP063121_1_1369 or CP063121_1_1817 or CP063121_1_207 or CP063121_1_211

35. fatty-acyl-ACP hydrolase, EC 3.1.2.14
   H2O + Decanoyl-ACP => H+ + ACP + Decanoate  (cytosol)

36. Decanoyl-[acyl-carrier protein]:malonyl-CoA C-acyltransferase(decarboxylating, oxoacyl- and enoyl-reducing and thioester-hydrolysing), EC 2.3.1.85, 2.3.1.86
   H+ + NADPH + (2E)-Decenoyl-[acp] => NADP + Decanoyl-ACP  (cytosol)
   Genes: CP063121_1_1369 or CP063121_1_1693 or CP063121_1_1817

37. fatty-acyl-ACP hydrolase, EC 3.1.2.14
   H2O + Octanoyl-ACP => H+ + ACP + octanoate  (cytosol)

38. Octanoyl-[acyl-carrier protein]:malonyl-CoA C-acyltransferase(decarboxylating, oxoacyl- and enoyl-reducing and thioester-hydrolysing), EC 2.3.1.85, 2.3.1.86
   H+ + NADPH + (2E)-Octenoyl-[acp] => NADP + Octanoyl-ACP  (cytosol)
   Genes: CP063121_1_1369 or CP063121_1_1693 or CP063121_1_1817

39. (3R)-3-Hydroxypalmitoyl-[acyl-carrier-protein] hydro-lyase, EC 2.3.1.85, 2.3.1.86
   HMA <=> H2O + (2E)-Tetradecenoyl-[acp]  (cytosol)
   Genes: CP063121_1_1369 or CP063121_1_1469 or CP063121_1_1817 or CP063121_1_909

40. Tetradecanoyl-[acyl-carrier protein]:malonyl-CoA C-acyltransferase(decarboxylating, oxoacyl- and enoyl-reducing), EC 2.3.1.85, 2.3.1.86
   H+ + NADH + (2E)-Tetradecenoyl-[acp] => NAD + Myristoyl-ACP  (cytosol)
   Genes: CP063121_1_1369 or CP063121_1_1693 or CP063121_1_1817

41. Tetradecanoyl-[acyl-carrier protein]:malonyl-[acyl-carrier-protein] C-acyltransferase (decarboxylating), EC 2.3.1.85, 2.3.1.86
   H+ + Myristoyl-ACP + Malonyl-acyl-carrierprotein- => CO2 + 3-oxohexadecanoyl-acp + ACP  (cytosol)
   Genes: CP063121_1_1369 or CP063121_1_1614 or CP063121_1_1817 or CP063121_1_208 or CP063121_1_213

42. (3R)-3-Hydroxypalmitoyl-[acyl-carrier-protein]:NADP+ oxidoreductase, EC 2.3.1.85, 2.3.1.86
   NADP + R-3-hydroxypalmitoyl-acyl-carrierprotein- <=> H+ + NADPH + 3-oxohexadecanoyl-acp  (cytosol)
   Genes: CP063121_1_1369 or CP063121_1_1817 or CP063121_1_207 or CP063121_1_211

43. fatty-acyl-ACP hydrolase, EC 3.1.2.14
   H2O + Myristoyl-ACP => H+ + ACP + Myristic acid  (cytosol)

44. Tetradecanoyl-[acyl-carrier protein]:malonyl-CoA C-acyltransferase(decarboxylating, oxoacyl- and enoyl-reducing and thioester-hydrolysing), EC 2.3.1.85, 2.3.1.86
   H+ + NADPH + (2E)-Tetradecenoyl-[acp] => NADP + Myristoyl-ACP  (cytosol)
   Genes: CP063121_1_1369 or CP063121_1_1693 or CP063121_1_1817

45. (3R)-3-Hydroxybutanoyl-[acyl-carrier protein]:NADP+ oxidoreductase, EC 2.3.1.85, 2.3.1.86
   NADP + (R)-3-Hydroxybutanoyl-[acyl-carrier protein] <=> H+ + NADPH + Acetoacetyl-ACP  (cytosol)
   Genes: CP063121_1_1369 or CP063121_1_1817 or CP063121_1_207 or CP063121_1_211

46. Acyl-[acyl-carrier-protein]:malonyl-[acyl-carrier-protein] C-acyltransferase (decarboxylating), EC 2.3.1.85, 2.3.1.86
   H+ + Malonyl-acyl-carrierprotein- + Acetyl-ACP => CO2 + Acetoacetyl-ACP + ACP  (cytosol)
   Genes: CP063121_1_1369 or CP063121_1_1614 or CP063121_1_1817 or CP063121_1_208 or CP063121_1_213

47. Dodecanoyl-[acyl-carrier protein]: malonyl-CoA C-acyltransferase(decarboxylating, oxoacyl- and enoyl-reducing and thioester-hydrolysing), EC 2.3.1.85, 2.3.1.86
   H+ + NADPH + (2E)-Dodecenoyl-[acp] => NADP + Dodecanoyl-ACP  (cytosol)
   Genes: CP063121_1_1369 or CP063121_1_1693 or CP063121_1_1817

48. 4-methyl-3-oxo-hexanoyl-ACP:NADP+ oxidoreductase, EC 1.1.1.100
   H+ + NADPH + 4-methyl-3-oxo-hexanoyl-ACP <=> NADP + 4-methyl-3-hydroxy-hexanoyl-ACP  (cytosol)
   Genes: CP063121_1_207 or CP063121_1_211

49. 6-methyl-3-oxo-octanoyl-ACP:NADP+ oxidoreductase, EC 1.1.1.100
   H+ + NADPH + 6-methyl-3-oxo-octanoyl-ACP <=> NADP + 6-methyl-3-hydroxy-octanoyl-ACP  (cytosol)
   Genes: CP063121_1_207 or CP063121_1_211

50. 8-methyl-3-oxo-decanoyl-ACP:NADP+ oxidoreductase, EC 1.1.1.100
   H+ + NADPH + 8-methyl-3-oxo-decanoyl-ACP <=> NADP + 8-methyl-3-hydroxy-decanoyl-ACP  (cytosol)
   Genes: CP063121_1_207 or CP063121_1_211

51. 10-methyl-3-oxo-dodecanoyl-ACP:NADP+ oxidoreductase, EC 1.1.1.100
   H+ + NADPH + 10-methyl-3-oxo-dodecanoyl-ACP <=> NADP + 10-methyl-3-hydroxy-dodecanoyl-ACP  (cytosol)
   Genes: CP063121_1_207 or CP063121_1_211

52. 12-methyl-3-oxo-tetra-decanoyl-ACP:NADP+ oxidoreductase, EC 1.1.1.100
   H+ + NADPH + 12-methyl-3-oxo-tetra-decanoyl-ACP <=> NADP + 12-methyl-3-hydroxy-tetra-decanoyl-ACP  (cytosol)
   Genes: CP063121_1_207 or CP063121_1_211

53. 14-methyl-3-oxo-hexa-decanoyl-ACP:NADP+ oxidoreductase, EC 1.1.1.100
   H+ + NADPH + 14-methyl-3-oxo-hexa-decanoyl-ACP <=> NADP + 14-methyl-3-hydroxy-hexa-decanoyl-ACP  (cytosol)
   Genes: CP063121_1_207 or CP063121_1_211

54. 5-methyl-3-oxo-hexanoyl-ACP:NADP+ oxidoreductase, EC 1.1.1.100
   H+ + NADPH + 5-methyl-3-oxo-hexanoyl-ACP <=> NADP + 5-methyl-3-hydroxy-hexanoyl-ACP  (cytosol)
   Genes: CP063121_1_207 or CP063121_1_211

55. 7-methyl-3-oxo-octanoyl-ACP:NADP+ oxidoreductase, EC 1.1.1.100
   H+ + NADPH + 7-methyl-3-oxo-octanoyl-ACP <=> NADP + 7-methyl-3-hydroxy-octanoyl-ACP  (cytosol)
   Genes: CP063121_1_207 or CP063121_1_211

56. 9-methyl-3-oxo-decanoyl-ACP:NADP+ oxidoreductase, EC 1.1.1.100
   H+ + NADPH + 9-methyl-3-oxo-decanoyl-ACP <=> NADP + 9-methyl-3-hydroxy-decanoyl-ACP  (cytosol)
   Genes: CP063121_1_207 or CP063121_1_211

57. 11-methyl-3-oxo-dodecanoyl-ACP:NADP+ oxidoreductase, EC 1.1.1.100
   H+ + NADPH + 11-methyl-3-oxo-dodecanoyl-ACP <=> NADP + 11-methyl-3-hydroxy-dodecanoyl-ACP  (cytosol)
   Genes: CP063121_1_207 or CP063121_1_211

58. 13-methyl-3-oxo-tetra-decanoyl-ACP:NADP+ oxidoreductase, EC 1.1.1.100
   H+ + NADPH + 13-methyl-3-oxo-tetra-decanoyl-ACP <=> NADP + 13-methyl-3-hydroxy-tetra-decanoyl-ACP  (cytosol)
   Genes: CP063121_1_207 or CP063121_1_211

59. 15-methyl-3-oxo-hexa-decanoyl-ACP:NADP+ oxidoreductase, EC 1.1.1.100
   H+ + NADPH + 15-methyl-3-oxo-hexa-decanoyl-ACP <=> NADP + 15-methyl-3-hydroxy-hexa-decanoyl-ACP  (cytosol)
   Genes: CP063121_1_207 or CP063121_1_211

60. 4-methyl-3-oxo-pentanoyl-ACP:NADP+ oxidoreductase, EC 1.1.1.100
   H+ + NADPH + 4-methyl-3-oxo-pentanoyl-ACP <=> NADP + 4-methyl-3-hydroxy-pentanoyl-ACP  (cytosol)
   Genes: CP063121_1_207 or CP063121_1_211

61. 6-methyl-3-oxo-heptanoyl-ACP:NADP+ oxidoreductase, EC 1.1.1.100
   H+ + NADPH + 6-methyl-3-oxo-heptanoyl-ACP <=> NADP + 6-methyl-3-hydroxy-heptanoyl-ACP  (cytosol)
   Genes: CP063121_1_207 or CP063121_1_211

62. 8-methyl-3-oxo-nonanoyl-ACP:NADP+ oxidoreductase, EC 1.1.1.100
   H+ + NADPH + 8-methyl-3-oxo-nonanoyl-ACP <=> NADP + 8-methyl-3-hydroxy-nonanoyl-ACP  (cytosol)
   Genes: CP063121_1_207 or CP063121_1_211

63. 10-methyl-3-oxo-undecanoyl-ACP:NADP+ oxidoreductase, EC 1.1.1.100
   H+ + NADPH + 10-methyl-3-oxo-undecanoyl-ACP <=> NADP + 10-methyl-3-hydroxy-undecanoyl-ACP  (cytosol)
   Genes: CP063121_1_207 or CP063121_1_211

64. 12-methyl-3-oxo-tridecanoyl-ACP:NADP+ oxidoreductase, EC 1.1.1.100
   H+ + NADPH + 12-methyl-3-oxo-tridecanoyl-ACP <=> NADP + 12-methyl-3-hydroxy-tridecanoyl-ACP  (cytosol)
   Genes: CP063121_1_207 or CP063121_1_211

65. 14-methyl-3-oxo-pentadecanoyl-ACP:NADP+ oxidoreductase, EC 1.1.1.100
   H+ + NADPH + 14-methyl-3-oxo-pentadecanoyl-ACP <=> NADP + 14-methyl-3-hydroxy-pentadecanoyl-ACP  (cytosol)
   Genes: CP063121_1_207 or CP063121_1_211

66. 3-Hydroxyoctodecanoyl-ACP:NADP+ oxidoreductase, EC 1.1.1.100
   H+ + NADPH + 3-Oxooctodecanoyl-ACP <=> NADP + 3-Hydroxyoctodecanoyl-ACP  (cytosol)
   Genes: CP063121_1_207 or CP063121_1_211

67. acyl-[acyl-carrier-protein]:NAD+ oxidoreductase, EC 1.3.1.9
   H+ + NADH + trans-2,3-Dehydroacyl-[acyl-carrier protein] => NAD + Acyl-[acyl-carrier protein]  (cytosol)
   Genes: CP063121_1_1693

68. Acyl-[acyl-carrier protein]:NADP+ oxidoreductase (A-specific), EC 1.3.1.10, 1.3.1.104, 1.3.1.39
   H+ + NADPH + trans-2,3-Dehydroacyl-[acyl-carrier protein] => NADP + Acyl-[acyl-carrier protein]  (cytosol)
   Genes: CP063121_1_1693

69. (3R)-3-Hydroxypalmitoyl-[acyl-carrier protein] hydro-lyase, EC 4.2.1.59
   R-3-hydroxypalmitoyl-acyl-carrierprotein- <=> H2O + 2-Hexadecenoyl-[acyl-carrier protein]  (cytosol)
   Genes: CP063121_1_1469 or CP063121_1_909

70. rxn07579, EC 1.3.1.9
   H+ + NADH + (2E)-Octadecenoyl-[acp] => NAD + Stearoyl-[acyl-carrier protein]  (cytosol)
   Genes: CP063121_1_1693

71. 3-oxoacyl-[acyl-carrier-protein] reductase (n-C12:1), EC 1.1.1.100
   H+ + NADPH + 3-oxo-cis-dodec-5-enoyl-[acyl-carrier protein] <=> NADP + (R)-3-hydroxy-cis-dodec-5-enoyl-[acyl-carrier protein]  (cytosol)
   Genes: CP063121_1_207 or CP063121_1_211

72. 3-hydroxyacyl-[acyl-carrier-protein] dehydratase (n-C12:1), EC 4.2.1.59
   (R)-3-hydroxy-cis-dodec-5-enoyl-[acyl-carrier protein] => H2O + trans-3-cis-5-dodecenoyl-[acyl-carrier protein]  (cytosol)
   Genes: CP063121_1_1469 or CP063121_1_909

73. enoyl-[acyl-carrier-protein] reductase (NADH) (n-C12:1), EC 1.3.1.9
   H+ + NADH + trans-3-cis-5-dodecenoyl-[acyl-carrier protein] <=> NAD + cis-dodec-5-enoyl-[acyl-carrier protein]  (cytosol)
   Genes: CP063121_1_1693

74. enoyl-[acyl-carrier-protein] reductase (NADPH) (n-C12:1), EC 1.3.1.10, 1.3.1.104, 1.3.1.39
   H+ + NADPH + trans-3-cis-5-dodecenoyl-[acyl-carrier protein] <=> NADP + cis-dodec-5-enoyl-[acyl-carrier protein]  (cytosol)
   Genes: CP063121_1_1693

75. 3-oxoacyl-[acyl-carrier-protein] reductase (n-C14:1), EC 1.1.1.100
   H+ + NADPH + 3-oxo-cis-myristol-7-eoyl-[acyl-carrier protein] <=> NADP + (R)-3-hydroxy-cis-myristol-7-eoyl-[acyl-carrier protein]  (cytosol)
   Genes: CP063121_1_207 or CP063121_1_211

76. 3-hydroxyacyl-[acyl-carrier-protein] dehydratase (n-C14:1), EC 4.2.1.59
   (R)-3-hydroxy-cis-myristol-7-eoyl-[acyl-carrier protein] => H2O + trans-3-cis-7-myristoleoyl-[acyl-carrier protein]  (cytosol)
   Genes: CP063121_1_1469 or CP063121_1_909

77. enoyl-[acyl-carrier-protein] reductase (NADH) (n-C14:1), EC 1.3.1.9
   H+ + NADH + trans-3-cis-7-myristoleoyl-[acyl-carrier protein] <=> NAD + Tetradecenoyl-ACP  (cytosol)
   Genes: CP063121_1_1693

78. enoyl-[acyl-carrier-protein] reductase (NADPH) (n-C14:1), EC 1.3.1.10, 1.3.1.104, 1.3.1.39
   H+ + NADPH + trans-3-cis-7-myristoleoyl-[acyl-carrier protein] <=> NADP + Tetradecenoyl-ACP  (cytosol)
   Genes: CP063121_1_1693

79. 3-oxoacyl-[acyl-carrier-protein] reductase (n-C16:1), EC 1.1.1.100
   H+ + NADPH + 3-oxo-cis-palm-9-eoyl-[acyl-carrier protein] <=> NADP + (R)-3-hydroxy-cis-palm-9-eoyl-[acyl-carrier protein]  (cytosol)
   Genes: CP063121_1_207 or CP063121_1_211

80. 3-hydroxyacyl-[acyl-carrier-protein] dehydratase (n-C16:1), EC 4.2.1.59
   (R)-3-hydroxy-cis-palm-9-eoyl-[acyl-carrier protein] => H2O + trans-3-cis-9-palmitoleoyl-[acyl-carrier protein]  (cytosol)
   Genes: CP063121_1_1469 or CP063121_1_909

81. enoyl-[acyl-carrier-protein] reductase (NADH) (n-C16:1), EC 1.3.1.9
   H+ + NADH + trans-3-cis-9-palmitoleoyl-[acyl-carrier protein] <=> NAD + Hexadecenoyl-ACP  (cytosol)
   Genes: CP063121_1_1693

82. enoyl-[acyl-carrier-protein] reductase (NADPH) (n-C16:1), EC 1.3.1.10, 1.3.1.104, 1.3.1.39
   H+ + NADPH + trans-3-cis-9-palmitoleoyl-[acyl-carrier protein] <=> NADP + Hexadecenoyl-ACP  (cytosol)
   Genes: CP063121_1_1693

83. 3-oxoacyl-[acyl-carrier-protein] reductase (n-C18:0), EC 1.1.1.100
   H+ + NADPH + 3-Oxooctadecanoyl-[acyl-carrier protein] <=> NADP + R-3-Hydroxyoctadecanoyl-acyl-carrierprotein-  (cytosol)
   Genes: CP063121_1_207 or CP063121_1_211

84. 3-hydroxyacyl-[acyl-carrier-protein] dehydratase (n-C18:0), EC 4.2.1.59
   R-3-Hydroxyoctadecanoyl-acyl-carrierprotein- => H2O + trans-octadec-2-enoyl-[acyl-carrier protein]  (cytosol)
   Genes: CP063121_1_1469 or CP063121_1_909

85. 3-oxoacyl-[acyl-carrier-protein] reductase (n-C18:1), EC 1.1.1.100
   H+ + NADPH + 3-oxo-cis-vacc-11-enoyl-[acyl-carrier protein] <=> NADP + (R)-3-hydroxy-cis-vacc-11-enoyl-[acyl-carrier protein]  (cytosol)
   Genes: CP063121_1_207 or CP063121_1_211

86. 3-hydroxyacyl-[acyl-carrier-protein] dehydratase (n-C18:1), EC 4.2.1.59
   (R)-3-hydroxy-cis-vacc-11-enoyl-[acyl-carrier protein] => H2O + trans-3-cis-11-vacceoyl-[acyl-carrier protein]  (cytosol)
   Genes: CP063121_1_1469 or CP063121_1_909

87. enoyl-[acyl-carrier-protein] reductase (NADH) (n-C18:1), EC 1.3.1.9
   H+ + NADH + trans-3-cis-11-vacceoyl-[acyl-carrier protein] <=> NAD + Octadecenoyl-ACP  (cytosol)
   Genes: CP063121_1_1693

88. enoyl-[acyl-carrier-protein] reductase (NADPH) (n-C18:1), EC 1.3.1.10, 1.3.1.104, 1.3.1.39
   H+ + NADPH + trans-3-cis-11-vacceoyl-[acyl-carrier protein] <=> NADP + Octadecenoyl-ACP  (cytosol)
   Genes: CP063121_1_1693

89. fatty-acyl-ACP hydrolase, EC 3.1.2.14
   H2O + Octadecanoyl-ACP => H+ + ACP + ocdca  (cytosol)